metacyc:Entner-Doudoroff pathway III (semi-phosphorylative) in Escherichia coli K-12
Subsystem of Escherichia coli str. K-12 substr. MG1655 merged with RP_model_1_1 (brsynth/rptools), a genome-scale metabolic model of Escherichia coli K-12. It holds 5 reactions and 8 genes.
The model file names no subsystems; reactions are grouped by the subsystem or pathway that their identifiers have in BiGG, VMH, KEGG or MetaCyc, so a group may be only a fragment of its pathway.

1. R435A649E, EC 5.4.2.11, 5.4.2.12
   3-phospho-D-glycerate <=> 2-phospho-D-glycerate  (cytoplasm)
   Genes: GPMA_ECOLI or GPMB_ECOLI or GPMI_ECOLI

2. RD3DAA704, EC 4.2.1.11
   2-phospho-D-glycerate <=> H2O + phosphoenolpyruvate  (cytoplasm)
   Genes: ENO_ECOLI

3. RC978DBA, EC 2.7.1.40
   H(+) + ADP + phosphoenolpyruvate => pyruvate + ATP  (cytoplasm)
   Genes: KPYK1_ECOLI or KPYK2_ECOLI

4. R7358338A, EC 2.7.1.178, 2.7.1.45
   ATP + 2-dehydro-3-deoxy-D-gluconate => H(+) + 2-dehydro-3-deoxy-6-phospho-D-gluconate + ADP  (cytoplasm)
   Genes: KDGK_ECOLI

5. R6BE75EA, EC 4.1.2.14, 4.1.2.55
   2-dehydro-3-deoxy-6-phospho-D-gluconate => pyruvate + D-glyceraldehyde 3-phosphate  (cytoplasm)
   Genes: ALKH_ECOLI